De Novo Triacylglycerol Biosynthesis TG(20:4(8Z,11Z,14Z,17Z)/22:0/22:0) (SMP0068139, PW069149)

Organism: Mus musculus
Category: Metabolite Pathway / Metabolic

Steps:
1. NADH + Dihydroxyacetone phosphate + Hydrogen Ion => NAD + Glycerol 3-phosphate; catalyst: Glycerol-3-phosphate dehydrogenase [NAD(+)], cytoplasmic (Gpd1)
2. Eicosatetraenoyl-CoA + Glycerol 3-phosphate => Coenzyme A + LPA(20:4(8Z,11Z,14Z,17Z)/0:0); catalyst: Glycerol-3-phosphate acyltransferase 1, mitochondrial (Gpam)
3. Transport: LPA(20:4(8Z,11Z,14Z,17Z)/0:0) [Mitochondrial Outer Membrane] => LPA(20:4(8Z,11Z,14Z,17Z)/0:0) [Endoplasmic Reticulum Membrane]
4. LPA(20:4(8Z,11Z,14Z,17Z)/0:0) + Docosanoyl-CoA => Coenzyme A + PA(20:4(8Z,11Z,14Z,17Z)/22:0); catalyst: 1-acyl-sn-glycerol-3-phosphate acyltransferase beta (Agpat2)
5. PA(20:4(8Z,11Z,14Z,17Z)/22:0) + Water => DG(20:4(8Z,11Z,14Z,17Z)/22:0/0:0) + Phosphate; catalyst: Phosphatidate phosphatase LPIN1 (Lpin1)
6. Docosanoyl-CoA + DG(20:4(8Z,11Z,14Z,17Z)/22:0/0:0) => Coenzyme A + TG(20:4(8Z,11Z,14Z,17Z)/22:0/22:0); catalyst: Diacylglycerol O-acyltransferase 1 (Dgat1)

Linked pathways:
Glycolysis via Dihydroxyacetone phosphate

Proteins:
Diacylglycerol O-acyltransferase 1 (Dgat1, Q9Z2A7); Glycerol-3-phosphate acyltransferase 1, mitochondrial (Gpam, Q61586); Phosphatidate phosphatase LPIN1 (Lpin1, Q91ZP3); 1-acyl-sn-glycerol-3-phosphate acyltransferase beta (Agpat2, Q8K3K7); Glycerol-3-phosphate dehydrogenase [NAD(+)], cytoplasmic (Gpd1, P13707)

Metabolites:
Coenzyme A; DG(20:4(8Z,11Z,14Z,17Z)/22:0/0:0); Dihydroxyacetone phosphate; Docosanoyl-CoA; Eicosatetraenoyl-CoA; Glycerol 3-phosphate; Hydrogen Ion; LPA(20:4(8Z,11Z,14Z,17Z)/0:0); NAD; NADH; PA(20:4(8Z,11Z,14Z,17Z)/22:0); Phosphate; TG(20:4(8Z,11Z,14Z,17Z)/22:0/22:0); Water

Description:
A triglyceride (TG, triacylglycerol, TAG, or triacylglyceride) is an ester derived from glycerol and three fatty acids. Triglycerides are the main constituents of body fat in humans and other animals, as well as vegetable fat. They are also present in the blood to enable the bidirectional transference of adipose fat and blood glucose from the liver, and are a major component of human skin oils (Wikipedia). De novo biosynthesis of triglycerides is also known as the phosphatidic acid pathway, and it is mainly associated with the liver and adipose tissue. All membrane-localized enzymes are coloured dark green in the image. First, dihydroxyacetone phosphate (or glycerone phosphate) from glycolysis is used by the cytosolic enzyme glycerol-3-phosphate dehydrogenase [NAD(+)] to synthesize sn-glycerol 3-phosphate. Second, the mitochondrial outer membrane enzyme glycerol-3-phosphate acyltransferase esterifies an acyl-group to the sn-1 position of sn-glycerol 3-phosphate to form 1-acyl-sn-glycerol 3-phosphate (lysophosphatidic acid or LPA). The next three steps are localized to the endoplasmic reticulum membrane. The enzyme 1-acyl-sn-glycerol-3-phosphate acyltransferase converts LPA into phosphatidic acid (1,2-diacyl-sn-glycerol 3-phosphate) by esterifying an acyl-group to the sn-2 position of the glycerol backbone. Next, magnesium-dependent phosphatidate phosphatase catalyzes the conversion of phosphatidic acid into diacylglycerol. Last, the enzyme diacylglycerol O-acyltransferase synthesizes triacylglycerol from diacylglycerol and a fatty acyl-CoA.

References:
PMID 8944226, PMID 3027100, PMID 3755721, PMID 3015943, PMID 11792863, PMID 11138012, PMID 16141072